Teichoic acid biosynthesis - Serratia plymuthica 4Rx13
KEGG pathway srl00552
Organism: Serratia plymuthica 4Rx13 (Prokaryotes > Bacteria > Enterobacteria > Serratia)
Projected from a reference pathway through KEGG orthologs, so not all of it need apply to this organism.
Class: Metabolism > Glycan biosynthesis and metabolism

Reactions
di-trans,poly-cis-Undecaprenyl diphosphate => di-trans,poly-cis-Undecaprenyl phosphate. di-trans,poly-cis-Undecaprenyl diphosphate + H2O <=> di-trans,poly-cis-Undecaprenyl phosphate + Orthophosphate (R05627, EC 3.6.1.27). Catalysed by undecaprenyl-diphosphatase: uppP (SOD_c41010); undecaprenyl-diphosphatase: ybjG (SOD_c15050).
UDP-N-acetyl-D-glucosamine + di-trans,poly-cis-Undecaprenyl phosphate => N-Acetyl-alpha-D-glucosaminyl-diphospho-ditrans,octacis-undecaprenol. UDP-N-acetyl-D-glucosamine + di-trans,poly-cis-Undecaprenyl phosphate <=> N-Acetyl-alpha-D-glucosaminyl-diphospho-ditrans,octacis-undecaprenol + UMP (R12859, EC 2.7.8.33). Catalysed by UDP-GlcNAc:undecaprenyl-phosphate/decaprenyl-phosphate GlcNAc-1-phosphate transferase: wecA1 (SOD_c01170), wecA (SOD_c27220).
